One subsystem of blankName (saracardoso/Metabolic_Models), a genome-scale metabolic model of Homo sapiens: 19 reactions and 15 genes.

1. MAR04715, EC 2.7.1.33, 2.7.1.34
   ATP + pantetheine -> ADP + H+ + phosphopantetheine  (mitochondria)
   Genes: PANK3 or PANK2 or PANK1 or PANK4
   Evidence: PMID 13163064, 15105273, 15659606 Closed in the default model.

2. MAR04734, EC 2.7.7.3
   ATP + H+ + phosphopantetheine -> dephospho-CoA + PPi  (mitochondria)
   Genes: COASY
   Evidence: PMID 11923312, 11994049, 13163064, 15893380

3. MAR04058, EC 2.7.1.24
   ATP + dephospho-CoA -> ADP + CoA + H+  (mitochondria)
   Genes: COASY
   Evidence: PMID 11923312, 11994049, 13163064, 15893380

4. MAR04731, EC 2.7.1.33
   (R)-4-phosphopantothenoyl-cysteine + ADP + H+ <-> ATP + N-pantothenoylcysteine  (mitochondria)
   Genes: PANK3 or PANK2 or PANK1 or PANK4
   Evidence: PMID 10625688, 13630913, 15105273, 15659606, 16040613

5. MAR04733, EC 4.1.1.36
   (R)-4-phosphopantothenoyl-cysteine + H+ -> CO2 + phosphopantetheine  (mitochondria)
   Genes: PPCDC
   Evidence: PMID 11923312, 13630913, 15893380, 4459135, 6061681

6. MAR07731, EC 3.1.3.2
   CoA + H2O -> dephospho-CoA + Pi  (lysosome)
   Genes: ACP2

7. MAR03871, EC 2.7.1.24
   ATP + dephospho-CoA -> ADP + CoA + H+  (cytosol)
   Genes: COASY
   Evidence: PMID 11923312, 11994049, 13163064, 15893380

8. MAR04498, EC 3.1.4.14
   [ACP] + H2O -> apo-[ACP] + H+ + phosphopantetheine  (cytosol)
   Evidence: PMID 220505, 5671058

9. MAR04500, EC 2.7.8.-
   apo-[ACP] + CoA -> [ACP] + H+ + PAP  (cytosol)
   Genes: AASDHPPT
   Evidence: PMID 12815048, 4561013

10. MAR04727, EC 2.7.7.3
   ATP + H+ + phosphopantetheine <-> dephospho-CoA + PPi  (cytosol)
   Genes: COASY
   Evidence: PMID 11923312, 11994049, 13163064, 15893380

11. MAR04732, EC 3.6.1.9
   dephospho-CoA + H2O -> AMP + 2 H+ + phosphopantetheine  (cytosol)
   Genes: ENPP3 or ENPP1
   Evidence: PMID 11579996, 11946484 Closed in the default model.

12. MAR08792
   H2O + phosphopantetheine -> pantetheine + Pi  (cytosol) Closed in the default model.

13. MAR04714, EC 2.7.1.33, 2.7.1.34
   ATP + pantetheine -> ADP + H+ + phosphopantetheine  (cytosol)
   Genes: PANK3 or PANK2 or PANK1 or PANK4
   Evidence: PMID 13163064, 15105273, 15659606

14. MAR04717, EC 3.5.1.92
   H2O + pantetheine -> cysteamine + pantothenate  (cytosol)
   Genes: VNN1 or VNN2
   Evidence: PMID 13163064 Closed in the default model.

15. MAR04718, EC 2.7.1.33
   ATP + pantothenate -> ADP + D-4-phosphopantothenate + H+  (cytosol)
   Genes: PANK3 or PANK2 or PANK1 or PANK4
   Evidence: PMID 10625688, 11923312, 13630913, 15105273, 15659606, 15893380, 16040613, 17242360, 2995137, 2999132, 4337331, 7084227

16. MAR04723, EC 6.3.2.5
   CTP + cysteine + D-4-phosphopantothenate -> (R)-4-phosphopantothenoyl-cysteine + CMP + H+ + PPi  (cytosol)
   Genes: PPCS
   Evidence: PMID 11923312, 12906824, 15893380 Closed in the default model.

17. MAR04725, EC 4.1.1.36
   (R)-4-phosphopantothenoyl-cysteine + H+ -> CO2 + phosphopantetheine  (cytosol)
   Genes: PPCDC
   Evidence: PMID 11923312, 13630913, 15893380, 4459135, 6061681

18. MAR04730, EC 2.7.1.33
   (R)-4-phosphopantothenoyl-cysteine + ADP + H+ <-> ATP + N-pantothenoylcysteine  (cytosol)
   Genes: PANK3 or PANK2 or PANK1 or PANK4
   Evidence: PMID 10625688, 13630913, 15105273, 15659606, 16040613

19. MAR04716, EC 4.1.1.30
   H+ + N-pantothenoylcysteine -> CO2 + pantetheine  (cytosol)
   Genes: GCDH or SYCE2
   Evidence: PMID 13163064

Genes: COASY, AASDHPPT, PANK3, PANK2, PANK1, PANK4, GCDH, SYCE2, VNN1, VNN2, PPCS, PPCDC, ENPP3, ENPP1, ACP2

Subsystem: Pantothenate and CoA biosynthesis